adenine and adenosine salvage III in Opitutus sp. GAS368
Subsystem of Opitutus_sp_GAS368 (AuReMe/HoloInteract), a genome-scale metabolic model of Opitutus sp. GAS368. It holds 4 reactions and 6 genes.

reaction | equation | compartment | EC | gene rule | PMID
adenosine deaminase | adenosine + H2O + H+ => inosine + ammonium | cytosol | - | (BLU29_RS11000) or (BLU29_RS17050) | -
purine-nucleoside phosphorylase | inosine + phosphate <=> hypoxanthine + α-D-ribose-1-phosphate | cytosol | - | (BLU29_RS02005) or (BLU29_RS07970) | -
hypoxanthine phosphoribosyltransferase | hypoxanthine + 5-phospho-α-D-ribose 1-diphosphate => IMP + diphosphate | cytosol | - | (BLU29_RS03305) or (BLU29_RS15565) | -
purine-nucleoside phosphorylase | adenosine + phosphate <=> adenine + α-D-ribose-1-phosphate | cytosol | - | (BLU29_RS02005) or (BLU29_RS07970) | -